reductive glycine pathway of autotrophic CO2 fixation in an organism or community that the file does not name
Subsystem of akk_GCF_000020225.1 (Zhangjyfree/fast-mic-manuscript), a genome-scale metabolic model of an organism or community that the file does not name. It holds 5 reactions and 3 genes.

- ATP + Formate + Tetrahydrofolate => Phosphate + ADP + 10-Formyltetrahydrofolate in the cytosol. Formate:tetrahydrofolate ligase (ADP-forming) (EC 6.3.4.3), encoded by NC_010655_1_1871. KEGG R00943; MetaNetX MNXR99672.
- H2O + 5-10-Methenyltetrahydrofolate <=> H+ + 10-Formyltetrahydrofolate in the cytosol. 5,10-Methenyltetrahydrofolate 5-hydrolase(decyclizing) (EC 3.5.4.9), encoded by NC_010655_1_1644. KEGG R01655; MetaNetX MNXR101748.
- NAD + Glycine + Tetrahydrofolate => CO2 + NH3 + NADH + 5-10-Methylenetetrahydrofolate in the cytosol. glycine synthase (EC 1.4.4.2), encoded by NC_010655_1_451. KEGG R01221; MetaNetX MNXR100330.
- NADP + 5-10-Methylenetetrahydrofolate <=> NADPH + 5-10-Methenyltetrahydrofolate in the cytosol. 5,10-methylenetetrahydrofolate:NADP+ oxidoreductase (EC 1.5.1.5), encoded by NC_010655_1_1644. KEGG R01220; MetaNetX MNXR101749.
- H+ + CO2 + Acetyl-CoA + 2 Reducedferredoxin <=> Pyruvate + CoA + 2 Oxidizedferredoxin in the cytosol. pyruvate ferredoxin oxidoreductase (EC 1.2.7.1), no gene assigned.

Genes: NC_010655_1_1871, NC_010655_1_1644, NC_010655_1_451